One subsystem of Lactobacillus fermentum strain HFB3 (Tjmoutinho/Lactobacillus), a genome-scale metabolic model of Limosilactobacillus fermentum: 3 reactions and 2 genes.
The model file names no subsystems; reactions are grouped by the subsystem or pathway that their identifiers have in BiGG, VMH, KEGG or MetaCyc, so a group may be only a fragment of its pathway.

reaction | equation | compartment | EC | gene rule | PMID
L-3-Aminobutyryl-CoA ammonia-lyase | L-3-Aminobutyryl-CoA ⇌ NH3 + H+ + Crotonyl-CoA | cytosol | 4.3.1.14 | 1613__SBML_DOTSBML_DOT__peg.918 | -
6-Amino-2-oxohexanoate cyclation | 2-Oxo-6-aminocaproate → H2O + H+ + delta1-Piperideine-2-carboxylate | cytosol | - | - | -
N2-(D-1-carboxylethyl)-L-lysine:NADP+ oxidoreductase (L-lysine-forming) | H2O + NADP + Lysopine ⇌ NADPH + Pyruvate + L-Lysine + H+ | cytosol | 1.5.1.16 | 1613__SBML_DOTSBML_DOT__peg.1987 | -

Genes: 1613__SBML_DOTSBML_DOT__peg.918, 1613__SBML_DOTSBML_DOT__peg.1987

Subsystem: Lysine degradation